One subsystem of Path2Models BMID000000140307, a genome-scale metabolic model of Streptococcus pneumoniae (strain ATCC BAA-255 / R6): 34 reactions and 66 genes.
The model assigns no subsystems; reactions are grouped by the KEGG pathway of their KEGG reaction, so a group may be only a fragment of its pathway. Arrows are two-way because the pipeline did not curate directions.

1. UDP-glucose 4-epimerase, EC 5.1.3.2
   UDP-D-glucose(2-) <=> UDP-alpha-D-galactose  (intracellular)
   Genes: spr1460 or spr1647 or spr1683 or MetaCyc_GJC8_1474_MONOMER or MetaCyc_GJC8_1661_MONOMER or MetaCyc_GJC8_1697_MONOMER

2. UDP-glucose:alpha-D-galactose-1-phosphate uridylyltransferase, EC 2.7.7.12
   alpha-D-galactose 1-phosphate(2-) + UDP-D-glucose(2-) <=> alpha-D-glucose 1-phosphate(2-) + UDP-alpha-D-galactose  (intracellular)
   Genes: spr1648 or spr1667 or MetaCyc_GJC8_1662_MONOMER or MetaCyc_GJC8_1681_MONOMER

3. alpha-D-Glucose 1-phosphate 1,6-phosphomutase, EC 5.4.2.10, 5.4.2.2, 5.4.2.5, 5.4.2.6, 5.4.2.8
   alpha-D-glucose 6-phosphate(2-) <=> alpha-D-glucose 1-phosphate(2-)  (intracellular)
   Genes: spr1351 or MetaCyc_GJC8_1364_MONOMER

4. UTP:alpha-D-glucose-1-phosphate uridylyltransferase, EC 2.7.7.9
   H(+) + diphosphate(3-) + UDP-D-glucose(2-) <=> H(+) + UTP (3-) + alpha-D-glucose 1-phosphate(2-)  (intracellular)
   Genes: spr1903 or MetaCyc_GJC8_1969_MONOMER

5. ATP:alpha-D-glucose-1-phosphate adenylyltransferase, EC 2.7.7.27
   H(+) + ATP + alpha-D-glucose 1-phosphate(2-) <=> diphosphate(3-) + ADP-D-glucose  (intracellular)
   Genes: spr1030 or spr1031 or MetaCyc_GJC8_1042_MONOMER

6. UTP:N-acetyl-alpha-D-glucosamine-1-phosphate uridylyltransferase, EC 2.7.7.23
   H(+) + diphosphate(3-) + UDP-N-acetyl-alpha-D-glucosamine(2-) <=> H(+) + UTP (3-) + N-acetyl-alpha-D-glucosamine 1-phosphate(2-)  (intracellular)
   Genes: spr0891 or MetaCyc_GJC8_902_MONOMER

7. Acetyl-CoA:D-glucosamine-1-phosphate N-acetyltransferase, EC 2.3.1.157
   H(+) + CoA + N-acetyl-alpha-D-glucosamine 1-phosphate(2-) <=> acetyl-CoA(4-) + alpha-D-glucosamine 1-phosphate(1-)  (intracellular)
   Genes: spr0891 or MetaCyc_GJC8_902_MONOMER

8. acetyl-CoA:D-glucosamine-6-phosphate N-acetyltransferase, EC 2.3.1.4
   H(+) + CoA + N-acetyl-D-glucosamine 6-phosphate <=> acetyl-CoA(4-) + 2-ammonio-2-deoxy-D-glucopyranose 6-phosphate(1-)  (intracellular)
   Genes: spr1867

9. L-glutamine:D-fructose-6-phosphate isomerase (deaminating), EC 2.6.1.16
   L-glutamine zwitterion + beta-D-fructofuranose 6-phosphate(2-) <=> 2-ammonio-2-deoxy-D-glucopyranose 6-phosphate(1-) + L-glutamate  (intracellular)
   Genes: spr0245 or spr1272 or MetaCyc_GJC8_252_MONOMER

10. D-glucosamine-6-phosphate aminohydrolase (ketol isomerizing), EC 3.5.99.6
   H2O + 2-ammonio-2-deoxy-D-glucopyranose 6-phosphate(1-) <=> NH4(+) + beta-D-fructofuranose 6-phosphate(2-)  (intracellular)
   Genes: spr1272 or spr0245 or MetaCyc_GJC8_1285_MONOMER

11. alpha-D-Glucose 6-phosphate ketol-isomerase, EC 5.3.1.9
   beta-D-fructofuranose 6-phosphate(2-) <=> alpha-D-glucose 6-phosphate(2-)  (intracellular)
   Genes: spr1882 or MetaCyc_GJC8_1948_MONOMER

12. Protein-N(pai)-phosphohistidine:sugar N(pai)-phosphotransferase, EC 2.7.1.69
   2 H(+) + alpha-D-glucose 6-phosphate(2-) + Protein histidine <=> D-glucopyranose + Protein N(pi)-phospho-L-histidine  (intracellular)
   Genes: spr0668 or spr1528

13. Protein-N(pai)-phosphohistidine:sugar N(pai)-phosphotransferase, EC 2.7.1.69
   2 H(+) + D-mannopyranose 6-phosphate(2-) + Protein histidine <=> D-mannopyranose + Protein N(pi)-phospho-L-histidine  (intracellular)
   Genes: spr0060 or spr0061 or spr0062 or spr0063 or spr0259 or spr0260 or spr0261 or spr1967 or spr1968 or spr1969 or spr1970

14. Protein-N(pai)-phosphohistidine:sugar N(pai)-phosphotransferase, EC 2.7.1.69
   2 H(+) + N-acetyl-beta-muramate 6-phosphate + Protein histidine <=> N-acetylmuramate + Protein N(pi)-phospho-L-histidine  (intracellular)
   Genes: spr0668

15. ATP:D-mannose 6-phosphotransferase, EC 2.7.1.1, 2.7.1.7
   H(+) + D-mannopyranose 6-phosphate(2-) + ADP <=> D-mannopyranose + ATP  (intracellular)
   Genes: spr0060 or spr0061 or spr0062 or spr0063 or spr0259 or spr0260 or spr0261 or spr1967 or spr1968 or spr1969 or spr1970

16. ATP:alpha-D-glucose 6-phosphotransferase, EC 2.7.1.1, 2.7.1.2
   H(+) + alpha-D-glucose 6-phosphate(2-) + ADP <=> ATP + alpha-D-glucose  (intracellular)
   Genes: spr0584

17. Polyphosphate:D-glucose 6-phosphotransferase, EC 2.7.1.63
   an oligophosphate + alpha-D-glucose <=> an oligophosphate + alpha-D-glucose 6-phosphate(2-)  (intracellular)
   Genes: spr0584

18. ATP:D-fructose 6-phosphotransferase, EC 2.7.1.1, 2.7.1.4
   H(+) + ADP + beta-D-fructofuranose 6-phosphate(2-) <=> beta-D-fructofuranose + ATP  (intracellular)
   Genes: spr1565

19. D-mannose-6-phosphate aldose-ketose-isomerase, EC 5.3.1.8
   beta-D-fructofuranose 6-phosphate(2-) <=> D-mannopyranose 6-phosphate(2-)  (intracellular)
   Genes: spr0647 or MetaCyc_GJC8_654_MONOMER

20. D-mannose 6-phosphate 1,6-phosphomutase, EC 5.4.2.8
   alpha-D-mannose 1-phosphate(2-) <=> D-mannopyranose 6-phosphate(2-)  (intracellular)
   Genes: MetaCyc_GJC8_1364_MONOMER

21. N-Acetyl-D-glucosamine-6-phosphate amidohydrolase, EC 3.5.1.25
   H2O + N-acetyl-D-glucosamine 6-phosphate <=> acetate + 2-ammonio-2-deoxy-D-glucopyranose 6-phosphate(1-)  (intracellular)
   Genes: spr1867 or MetaCyc_GJC8_1917_MONOMER

22. D-Glucosamine 1-phosphate 1,6-phosphomutase, EC 5.4.2.10, 5.4.2.2
   alpha-D-glucosamine 1-phosphate(1-) <=> 2-ammonio-2-deoxy-D-glucopyranose 6-phosphate(1-)  (intracellular)
   Genes: spr1417 or MetaCyc_GJC8_1430_MONOMER

23. N-Acetyl-D-glucosamine 1-phosphate 1,6-phosphomutase, EC 5.4.2.3
   N-acetyl-D-glucosamine 6-phosphate <=> N-acetyl-alpha-D-glucosamine 1-phosphate(2-)  (intracellular)
   Genes: MetaCyc_GJC8_1430_MONOMER

24. UTP:alpha-D-galactose-1-phosphate uridylyltransferase, EC 2.7.7.10
   H(+) + diphosphate(3-) + UDP-alpha-D-galactose <=> H(+) + UTP (3-) + alpha-D-galactose 1-phosphate(2-)  (intracellular)
   Genes: spr1648 or spr1667

25. ATP:D-galactose 1-phosphotransferase, EC 2.7.1.6
   H(+) + alpha-D-galactose 1-phosphate(2-) + ADP <=> ATP + D-galactopyranose  (intracellular)
   Genes: spr1668

26. GTP:alpha-D-mannose-1-phosphate guanylyltransferase, EC 2.7.7.13
   H(+) + GTP + alpha-D-mannose 1-phosphate(2-) <=> diphosphate(3-) + GDP-alpha-D-mannose  (intracellular)

27. Phosphoenolpyruvate:UDP-N-acetyl-D-glucosamine 1-carboxyvinyl-transferase, EC 2.5.1.7
   UDP-N-acetyl-alpha-D-glucosamine(2-) + phosphoenolpyruvate <=> UDP-N-acetyl-3-O-(1-carboxylatovinyl)-alpha-D-glucosamine + phosphate  (intracellular)
   Genes: spr0989 or spr1781 or MetaCyc_GJC8_1001_MONOMER or MetaCyc_GJC8_1818_MONOMER

28. UDP-N-acetylmuramate:NADP+ oxidoreductase, EC 1.1.1.158
   H(+) + NADH(2-) + UDP-N-acetyl-3-O-(1-carboxylatovinyl)-alpha-D-glucosamine <=> UDP-N-acetyl-alpha-D-muramate + NAD(+)  (intracellular)
   Genes: spr1247

29. UDP-glucose:NAD+ 6-oxidoreductase, EC 1.1.1.22
   H2O + UDP-D-glucose(2-) + 2 NAD(+) <=> 3 H(+) + 2 NADH(2-) + UDP-alpha-D-glucuronate(3-)  (intracellular)
   Genes: spr0139 or spr0318 or MetaCyc_GJC8_146_MONOMER

30. UDP-N-acetylmuramate:NADP+ oxidoreductase, EC 1.1.1.158
   H(+) + UDP-N-acetyl-3-O-(1-carboxylatovinyl)-alpha-D-glucosamine + NADPH <=> NADP(+) + UDP-N-acetyl-alpha-D-muramate  (intracellular)
   Genes: spr1247 or MetaCyc_GJC8_1260_MONOMER

31. N-Acetyl-D-glucosamine 6-phosphate 2-epimerase, EC 5.1.3.9
   N-acetyl-D-glucosamine 6-phosphate <=> N-acetyl-D-mannosamine-6-phosphate  (intracellular)
   Genes: spr1196 or spr1529 or MetaCyc_GJC8_1209_MONOMER or MetaCyc_GJC8_1543_MONOMER

32. ATP:N-acyl-D-mannosamine 6-phosphotransferase, EC 2.7.1.59, 2.7.1.60
   H(+) + N-acetyl-D-mannosamine-6-phosphate + ADP <=> ATP + N-acetyl-alpha-D-mannosamine  (intracellular)
   Genes: MetaCyc_GJC8_591_MONOMER

33. D-Mannitol:NAD+ 2-oxidoreductase, EC 4.1.3.3
   pyruvate + N-acetyl-alpha-D-mannosamine <=> N-acetylneuraminate  (intracellular)
   Genes: spr1186 or spr1520

34. chitobiose N-acetylglucosaminohydrolase, EC 3.2.1.52
   N,N'-diacetylchitobiose + H2O <=> 2 N-acetyl-D-glucosamine  (intracellular)
   Genes: spr0057 or spr1949 or MetaCyc_GJC8_64_MONOMER

Genes: spr0668, spr1528, spr1882, MetaCyc_GJC8_1948_MONOMER, spr1351, MetaCyc_GJC8_1364_MONOMER, spr0584, spr1903, MetaCyc_GJC8_1969_MONOMER, spr0139, spr0318, MetaCyc_GJC8_146_MONOMER, spr0060, spr0061, spr0062, spr0063, spr0259, spr0260, spr0261, spr1967, spr1968, spr1969, spr1970, spr1565, spr0647, MetaCyc_GJC8_654_MONOMER, spr1460, spr1647, spr1683, MetaCyc_GJC8_1474_MONOMER, MetaCyc_GJC8_1661_MONOMER, MetaCyc_GJC8_1697_MONOMER, spr1648, spr1667, MetaCyc_GJC8_1662_MONOMER, MetaCyc_GJC8_1681_MONOMER, spr1668, spr0245, spr1272, MetaCyc_GJC8_252_MONOMER, spr1030, spr1031, MetaCyc_GJC8_1042_MONOMER, spr0891, MetaCyc_GJC8_902_MONOMER, MetaCyc_GJC8_1285_MONOMER, spr1867, MetaCyc_GJC8_1917_MONOMER, spr1417, MetaCyc_GJC8_1430_MONOMER, spr0989, spr1781, MetaCyc_GJC8_1001_MONOMER, MetaCyc_GJC8_1818_MONOMER, spr1247, MetaCyc_GJC8_1260_MONOMER, spr1196, spr1529, MetaCyc_GJC8_1209_MONOMER, MetaCyc_GJC8_1543_MONOMER, spr0057, spr1949, MetaCyc_GJC8_64_MONOMER, spr1186, spr1520, MetaCyc_GJC8_591_MONOMER

Subsystem: Amino sugar and nucleotide sugar metabolism